Organism: Aromatoleum aromaticum
Category: Metabolite Pathway / Metabolic
Propagated by homology from SMP0641389

Summary:
Phospholipids are membrane components in E. coli. The major phospholipids of E. coli are phosphatidylethanolamine, phosphatidylglycerol, and cardiolipin. All phospholipids contain sn-glycerol-3-phosphate esterified with fatty acids at the sn-1 and sn-2 positions. The reaction starts from a glycerone phosphate (dihydroxyacetone phosphate) produced in glycolysis. The glycerone phosphate is transformed into an sn-glycerol 3-phosphate (glycerol 3 phosphate) by NADPH-driven glycerol-3-phosphate dehydrogenase. sn-Glycerol 3-phosphate is transformed to a 1-acyl-sn-glycerol 3-phosphate (lysophosphatidic acid). This can be achieved by an sn-glycerol-3-phosphate acyltransferase that interacts either with a long-chain acyl-CoA or with an acyl-[acp]. The 1-acyl-sn-glycerol 3-phosphate is transformed into a 1,2-diacyl-sn-glycerol 3-phosphate (phosphatidic acid) through a 1-acylglycerol-3-phosphate O-acyltransferase. This compound is then converted into a CPD-diacylglycerol through a CTP phosphatidate cytididyltransferase. CPD-diacylglycerol can be transformed either into an L-1-phosphatidylserine or an L-1-phosphatidylglycerol-phosphate through a phosphatidylserine synthase or a phosphatidylglycerophosphate synthase, respectively. The L-1-phosphatidylserine transforms into L-1-phosphatidylethanolamine through a phosphatidylserine decarboxylase. On the other hand, L-1-phosphatidylglycerol-phosphate gets transformed into an L-1-phosphatidyl-glycerol through a phosphatidylglycerophosphatase. These 2 products combine to produce a cardiolipin and an ethanolamine. The L-1 phosphatidyl-glycerol can also interact with cardiolipin synthase resulting in a glycerol and a cardiolipin.

Pathway: Cardiolipin Biosynthesis CL(12:0/i-19:0/12:0/i-19:0) (SMP0676428)